SRR9206367.asm1 (Gibbons-Lab/2021_microbiome_course_data): Fatty Acid Metabolism
Organism: an organism or community that the file does not name
16 reactions and 6 genes.
The model file names no subsystems; reactions are grouped by the subsystem or pathway that their identifiers have in BiGG, VMH, KEGG or MetaCyc, so a group may be only a fragment of its pathway.

- ATP + CoA + Tetradecenoate (n-C14:1) → AMP + Diphosphate + Tetradecenoyl-CoA (n-C14:1CoA) in the cytosol. Fatty acid  CoA ligase  tetradecenoate (EC 6.2.1.3), encoded by k141_23_73 or k141_43_41 or k141_53_28. MetaNetX MNXR99148.
- ATP + CoA + Hexanoate (n-C6:0) → AMP + Hexanoyl-CoA (n-C6:0CoA) + Diphosphate in the cytosol. Fatty acid  CoA ligase  hexanoate, encoded by k141_23_73.
- H+ + Malonyl CoA → Acetyl-CoA + CO2 in the cytosol. Malonyl-CoA Decarboxylase cytoplasmic (EC 4.1.1.9), encoded by k141_27_104. Rhea 18781, 18782; KEGG R00233; MetaNetX MNXR101412.
- Acetyl-CoA + 8 H+ + 3 Malonyl CoA + 6 NADPH → 3 CO2 + 4 CoA + 2 H2O + 6 NADP+ + Octanoate (n-C8:0) in the cytosol. Fatty acid synthase  n C80   lumped reaction (EC 2.3.1.85), encoded by k141_42_57. MetaNetX MNXR99416.
- 3 H+ + Malonyl CoA + 2 NADPH + Octanoate (n-C8:0) → CO2 + CoA + Decanoate (n-C10:0) + H2O + 2 NADP+ in the cytosol. Fatty acid synthase  n C100 (EC 2.3.1.85), encoded by k141_42_57. MetaNetX MNXR99382.
- Decanoate (n-C10:0) + 3 H+ + Malonyl CoA + 2 NADPH → CO2 + CoA + Dodecanoate (n-C12:0) + H2O + 2 NADP+ in the cytosol. Fatty acid synthase  n C120 (EC 2.3.1.85), encoded by k141_42_57. MetaNetX MNXR99386.
- Dodecanoate (n-C12:0) + 3 H+ + Malonyl CoA + 2 NADPH → CO2 + CoA + H2O + 2 NADP+ + Tetradecanoate (n-C14:0) in the cytosol. Fatty acid synthase  n C140 (EC 2.3.1.85), encoded by k141_42_57 or k141_43_418. MetaNetX MNXR99390.
- 3 H+ + Malonyl CoA + 2 NADPH + Tetradecanoate (n-C14:0) → CO2 + CoA + H2O + Hexadecanoate (n-C16:0) + 2 NADP+ in the cytosol. Fatty acid synthase  n C160 (EC 2.3.1.85), encoded by k141_42_57. MetaNetX MNXR99396.
- 3 H+ + Hexadecanoate (n-C16:0) + Malonyl CoA + 2 NADPH → CO2 + CoA + H2O + 2 NADP+ + Octadecanoate (n-C18:0) in the cytosol. Fatty acid synthase  n C180 (EC 2.3.1.85), encoded by k141_42_57. MetaNetX MNXR99402.
- ATP + 9 CoA + 8 FAD + 8 H2O + 8 NAD+ + Octadecanoate (n-C18:0) → 9 Acetyl-CoA + AMP + 8 FADH2 + 8 H+ + 8 NADH + Diphosphate in the cytosol. Fatty acid oxidation (octadecanoate), no gene assigned. MetaNetX MNXR99259.
- 4 H+ + Hexadecanoate (n-C16:0) + Malonyl CoA + 3 NADPH + O2 → CO2 + CoA + 3 H2O + 3 NADP+ + Octadecenoate (n-C18:1) in the cytosol. Fatty acid synthase  n C181, encoded by k141_42_57. MetaNetX MNXR99406.
- 4 H+ + Malonyl CoA + 3 NADPH + O2 + Tetradecanoate (n-C14:0) → CO2 + CoA + 3 H2O + Hexadecenoate (n-C16:1) + 3 NADP+ in the cytosol. Fatty acid synthase  n C161, encoded by k141_42_57. MetaNetX MNXR99400.
- ATP + 8 CoA + 6 FAD + 7 H2O + Hexadecenoate (n-C16:1) + 7 NAD+ → 8 Acetyl-CoA + AMP + 6 FADH2 + 7 H+ + 7 NADH + Diphosphate in the cytosol. FAO11, no gene assigned. MetaNetX MNXR99247.
- ATP + CoA + Dodecanoate (n-C12:0) → AMP + Dodecanoyl-CoA (n-C12:0CoA) + Diphosphate in the cytosol. Long-Chain-Fatty-Acid Coenzyme A Ligase, encoded by k141_23_73 or k141_43_41 or k141_53_28.
- H2O + Pentanoyl-CoA → CoA + H+ + Pentanoate in the cytosol. Fatty acid CoA thioesterase  pentanoate, no gene assigned.
- ATP + CoA + Pentanoate → AMP + Diphosphate + Pentanoyl-CoA in the cytosol. Fatty acid  CoA ligase  pentanoate, encoded by k141_23_73.

Genes: k141_23_73, k141_43_41, k141_53_28, k141_42_57, k141_43_418, k141_27_104